Sulfur cycle - Rhodocaloribacter litoris
KEGG pathway rlo01320
Organism: Rhodocaloribacter litoris (Prokaryotes > Bacteria > Rhodothermota > Rhodocaloribacter)
The steps and any description are KEGG's general ones. This genome's genes are matched to them by orthology.
Only part of this genome's gene assignments is listed here.
Class: Pathway map

[Reactions]
Sulfate => Adenylyl sulfate. ATP + Sulfate <=> Diphosphate + Adenylyl sulfate (R00529, EC 2.7.7.4). Catalysed by sulfate adenylyltransferase: GQ464_012940.
3'-Phosphoadenylyl sulfate => Sulfite. Thioredoxin + 3'-Phosphoadenylyl sulfate <=> Thioredoxin disulfide + Sulfite + Adenosine 3',5'-bisphosphate (R02021, EC 1.8.4.8). Catalysed by phosphoadenosine phosphosulfate reductase: GQ464_004615.
